SRR9206137.asm1 (Gibbons-Lab/2021_microbiome_course_data): Galactose metabolism
Organism: an organism or community that the file does not name
5 reactions and 4 genes.
The model file names no subsystems; reactions are grouped by the subsystem or pathway that their identifiers have in BiGG, VMH, KEGG or MetaCyc, so a group may be only a fragment of its pathway.

1. Galactose-6-phosphate isomerase (GAL6PI)
   D-Galactose 6-phosphate <=> D-Tagatose 6-phosphate  (cytosol)
   MetaNetX MNXR99928

2. CT6PT
   CTP + D-Tagatose 6-phosphate => CDP + H+ + D-Tagatose 1,6-biphosphate  (cytosol)
   Genes: k141_152_12

3. UT6PT
   D-Tagatose 6-phosphate + UTP => H+ + D-Tagatose 1,6-biphosphate + UDP  (cytosol)
   Genes: k141_152_12

4. Aldose 1-epimerase (galactose) (GALM2), EC 5.1.3.3
   Beta D-Galactose => D-Galactose  (cytosol)
   Genes: k141_18_32 or k141_7_253
   Rhea 28675, 28676; MetaNetX MNXR99987

5. Raffinose galactohydrolase (RAFGH), EC 3.2.1.22
   H2O + Raffinose => D-Galactose + Sucrose  (cytosol)
   Genes: k141_134_30
   KEGG R01103, R06070; MetaNetX MNXR103419